1946109.0 (lanl/friendlyNets): Galactose metabolism
Organism: Bifidobacterium sp. UBA6881
12 reactions and 12 genes.
The model file names no subsystems; reactions are grouped by the subsystem or pathway that their identifiers have in BiGG, VMH, KEGG or MetaCyc, so a group may be only a fragment of its pathway.

- UDP-glucose ⇌ UDP-galactose in the cytosol. UDPglucose 4-epimerase (EC 5.1.3.2), encoded by WP_267430192.1.
- UDP-galactose ⇌ UDP-D-galacto-1,4-furanose in the cytosol. UDP-D-galactopyranose furanomutase (EC 5.4.99.9), encoded by WP_267450658.1.
- UDP-glucose + D-Galactose 1-phosphate ⇌ UDP-galactose + Glucose-1-phosphate in the cytosol. UDPglucose:alpha-D-galactose-1-phosphate uridylyltransferase (EC 2.7.7.12), encoded by WP_220236920.1.
- Dulcose + Protein N-pros-phosphohistidine ⇌ Protein histidine + Galactitol 1-phosphate in the cytosol. Protein-N(pai)-phosphohistidine:sugar N(pai)-phosphotransferase (EC 2.7.1.69), encoded by WP_024626949.1 or WP_267450664.1.
- N-Acetyl-D-galactosamine 6-phosphate + H2O ⇌ D-Galactosamine 6-phosphate + Acetate in the cytosol. N-Acetyl-D-galactosamine 6-phosphate amidohydrolase (EC 3.5.1.25), encoded by WP_267451094.1.
- Stachyose + H2O → Galactose + Melitose in the cytosol. a-galactosidase (stachyose) (EC 3.2.1.22), encoded by WP_267430907.1 or WP_267450939.1 or WP_267451110.1.
- Melibiose + H2O ⇌ D-Glucose + Galactose in the cytosol. melibiose galactohydrolase (EC 3.2.1.22), encoded by WP_267430907.1 or WP_267450939.1 or WP_267451110.1.
- ATP + Galactose → ADP + H+ + D-Galactose 1-phosphate in the cytosol. ATP:D-galactose 1-phosphotransferase (EC 2.7.1.6), encoded by WP_267450517.1.
- D-Galactose 1-phosphate + UTP → PPi + UDP-galactose in the cytosol. UTP:alpha-D-galactose-1-phosphate uridylyltransferase (EC 2.7.7.10), encoded by WP_220236920.1.
- Melitose + H2O → Sucrose + Galactose in the cytosol. Raffinose galactohydrolase (EC 3.2.1.22), encoded by WP_267430907.1 or WP_267450939.1 or WP_267451110.1.
- Sucrose + H2O → D-Glucose + D-Fructose in the cytosol. sucrose glucohydrolase (EC 3.2.1.10, 3.2.1.20, 3.2.1.48), encoded by WP_267450895.1 or WP_267450420.1.
- Manninotriose + H2O → Galactose + Melibiose in the cytosol. rxn03838 (EC 3.2.1.22), encoded by WP_267430907.1 or WP_267450939.1 or WP_267451110.1.

Genes: WP_267430192.1, WP_267450895.1, WP_267450420.1, WP_267450658.1, WP_024626949.1, WP_267450664.1, WP_267430907.1, WP_267450939.1, WP_267451110.1, WP_220236920.1, WP_267451094.1, WP_267450517.1